1965639.0 (lanl/friendlyNets): Methane metabolism
Organism: Gemmiger sp. An50
4 reactions and 6 genes.
The model file names no subsystems; reactions are grouped by the subsystem or pathway that their identifiers have in BiGG, VMH, KEGG or MetaCyc, so a group may be only a fragment of its pathway.

- Formaldehyde + GSH <=> S-(Hydroxymethyl)glutathione in the cytosol. S-(hydroxymethyl)glutathione synthase (EC 4.4.1.22), no gene assigned.
- D-fructose-6-phosphate + ATP => D-fructose-1,6-bisphosphate + ADP + H+ in the cytosol. ATP:D-fructose-6-phosphate 1-phosphotransferase (EC 2.7.1.11), encoded by WP_087180850.1 or WP_087181501.1.
- H2O + D-fructose-1,6-bisphosphate => Phosphate + D-fructose-6-phosphate in the cytosol. D-Fructose-1,6-bisphosphate 1-phosphohydrolase (EC 3.1.3.11), encoded by WP_087180164.1.
- D-fructose-1,6-bisphosphate <=> Glycerone-phosphate + Glyceraldehyde3-phosphate in the cytosol. D-fructose-1,6-bisphosphate D-glyceraldehyde-3-phosphate-lyase (glycerone-phosphate-forming) (EC 4.1.2.13), encoded by WP_087182547.1 or WP_087181680.1 or WP_087180713.1.

Genes: WP_087180850.1, WP_087181501.1, WP_087180164.1, WP_087182547.1, WP_087181680.1, WP_087180713.1